Oxidative Phosphorylation in Lactobacillus parabrevis ATCC 53295 RODS DW
Subsystem of EMBL GEMs Lactobacillus parabrevis ATCC 53295 RODS DW, a genome-scale metabolic model of Lactobacillus parabrevis ATCC 53295 RODS DW. It holds 8 reactions and 11 genes.
The model file names no subsystems; reactions are grouped by the subsystem or pathway that their identifiers have in BiGG, VMH, KEGG or MetaCyc, so a group may be only a fragment of its pathway.

- ATP [cytosol] + H2O [cytosol] + Calcium [extracellular space] → ADP [cytosol] + Calcium [cytosol] + H+ [cytosol] + Phosphate [cytosol]. Calcium transport via ABC system (EC 3.6.3.8), encoded by WP_020088986.1.
- 2-Demethylmenaquinol 8 [cytosol] + Dimethyl sulfoxide [extracellular space] → 2-Demethylmenaquinone 8 [cytosol] + Dimethyl sulfide [extracellular space] + H2O [extracellular space]. Dimethyl sulfoxide reductase (Demethylmenaquinol 8), no gene assigned.
- H+ + NADPH + Ubiquinone-8 → NADP+ + Ubiquinol-8 in the cytosol. NADPH Quinone Reductase (Ubiquinone-8), encoded by WP_027825893.1.
- NAD+ + NADPH → NADH + NADP+ in the cytosol. NAD transhydrogenase (EC 1.6.1.3), encoded by ACEPSU_RS02915 and ACEPSU_RS02910 and WP_020089344.1.
- H2O + Pyruvate + Ubiquinone-8 → Acetate + CO2 + Ubiquinol-8 in the cytosol. Pyruvate oxidase, encoded by WP_020088932.1.
- H+ + NADPH + Ubiquinone → NADP+ + Ubiquinol in the cytosol. QRr, encoded by WP_020090055.1.
- 2-Demethylmenaquinol 8 [cytosol] + H+ [extracellular space] + Trimethylamine N-oxide [extracellular space] → 2-Demethylmenaquinone 8 [cytosol] + H2O [extracellular space] + Trimethylamine [extracellular space]. Trimethylamine N-oxide reductase (demethylmenaquinol 8), no gene assigned.
- H+ + NADPH + Oxidized thioredoxin → NADP+ + Reduced thioredoxin in the cytosol. Thioredoxin reductase (NADPH) (EC 1.8.1.9), encoded by WP_020088209.1 or WP_020088913.1 or ACEPSU_RS07945 or WP_020089819.1.